A KEGG organism pathway
Organism: Streptomyces lydicus 103 (Prokaryotes > Bacteria > Actinomycetota > Streptomyces)
Projected from a reference pathway through KEGG orthologs, so not all of it need apply to this organism.

Reaction sequence 1
1) Phosphatidate => CDP-diacylglycerol. CTP + Phosphatidate <=> Diphosphate + CDP-diacylglycerol (R01799, EC 2.7.7.41). Catalysed by phosphatidate cytidylyltransferase: SL103_27775.
2) CDP-diacylglycerol => Phosphatidylserine. CDP-diacylglycerol + L-Serine <=> CMP + Phosphatidylserine (R01800, EC 2.7.8.8). Catalysed by CDP-diacylglycerol---serine O-phosphatidyltransferase: SL103_24390.
3) Phosphatidylserine => Phosphatidylethanolamine. Phosphatidylserine <=> Phosphatidylethanolamine + CO2 (R02055, EC 4.1.1.65). Catalysed by phosphatidylserine decarboxylase: SL103_24385.

Further reactions
Phosphatidylcholine => Choline phosphate + 1,2-Diacyl-sn-glycerol. Phosphatidylcholine + H2O <=> 1,2-Diacyl-sn-glycerol + Choline phosphate (R01312, EC 3.1.4.3). Catalysed by phospholipase C: SL103_01645, SL103_15490, SL103_25590.
sn-Glycero-3-phosphocholine => sn-Glycerol 3-phosphate + Choline. sn-Glycero-3-phosphocholine + H2O <=> Choline + sn-Glycerol 3-phosphate (R01030, EC 3.1.4.46). Catalysed by glycerophosphoryl diester phosphodiesterase: SL103_09445, SL103_11685, SL103_12660, SL103_21475, SL103_33580, SL103_35095.
sn-Glycerol 3-phosphate <=> Glycerone phosphate. sn-Glycerol 3-phosphate + NAD+ <=> Glycerone phosphate + NADH + H+ (R00842, EC 1.1.1.94). Catalysed by glycerol-3-phosphate dehydrogenase (NAD(P)+): SL103_28050.
1-Acyl-sn-glycerol 3-phosphate => Phosphatidate. Phosphatidate + CoA <=> 1-Acyl-sn-glycerol 3-phosphate + Acyl-CoA (R02241, EC 2.3.1.51). Catalysed by 1-acyl-sn-glycerol-3-phosphate acyltransferase: SL103_08655, SL103_10460, SL103_11680, SL103_20660.
Glycerone phosphate => sn-Glycerol 1-phosphate. sn-Glycerol 1-phosphate + NAD+ <=> Glycerone phosphate + NADH + H+ (R05679, EC 1.1.1.261). Catalysed by glycerol-1-phosphate dehydrogenase [NAD(P)+]: SL103_23655.
Glycerone phosphate => sn-Glycerol 1-phosphate. sn-Glycerol 1-phosphate + NADP+ <=> Glycerone phosphate + NADPH + H+ (R05680, EC 1.1.1.261). Catalysed by glycerol-1-phosphate dehydrogenase [NAD(P)+]: SL103_23655.
sn-Glycerol 3-phosphate <=> Glycerone phosphate. sn-Glycerol 3-phosphate + NADP+ <=> Glycerone phosphate + NADPH + H+ (R00844, EC 1.1.1.94). Catalysed by glycerol-3-phosphate dehydrogenase (NAD(P)+): SL103_28050.
sn-Glycerol 3-phosphate <=> Glycerone phosphate. sn-Glycerol 3-phosphate + FAD <=> Glycerone phosphate + FADH2 (R00848, EC 1.1.5.3). Catalysed by glycerol-3-phosphate dehydrogenase: SL103_02545, SL103_11205.
sn-Glycerol 3-phosphate => CDP-glycerol. CTP + sn-Glycerol 3-phosphate <=> Diphosphate + CDP-glycerol (R00856, EC 2.7.7.39). Catalysed by glycerol-3-phosphate cytidylyltransferase: SL103_19585.
Phosphatidylethanolamine => Ethanolamine phosphate + 1,2-Diacyl-sn-glycerol. Phosphatidylethanolamine + H2O <=> 1,2-Diacyl-sn-glycerol + Ethanolamine phosphate (R02052, EC 3.1.4.3). Catalysed by phospholipase C: SL103_01645, SL103_15490, SL103_25590.
sn-Glycero-3-phosphoethanolamine => Ethanolamine + sn-Glycerol 3-phosphate. sn-Glycero-3-phosphoethanolamine + H2O <=> Ethanolamine + sn-Glycerol 3-phosphate (R01470, EC 3.1.4.46). Catalysed by glycerophosphoryl diester phosphodiesterase: SL103_09445, SL103_11685, SL103_12660, SL103_21475, SL103_33580, SL103_35095.
CDP-diacylglycerol => Phosphatidate. CDP-diacylglycerol + H2O <=> CMP + Phosphatidate (R01797, EC 3.6.1.26). Catalysed by CDP-diacylglycerol pyrophosphatase: SL103_19120.
CDP-diacylglycerol => Phosphatidylglycerophosphate. CDP-diacylglycerol + sn-Glycerol 3-phosphate <=> CMP + Phosphatidylglycerophosphate (R01801, EC 2.7.8.5). Catalysed by CDP-diacylglycerol---glycerol-3-phosphate 3-phosphatidyltransferase: SL103_27330.
Phosphatidylglycerol => 1,2-Diacyl-sn-glycerol + 1,2-Diacyl-sn-glycerol. Phosphatidylglycerol + H2O <=> 1,2-Diacyl-sn-glycerol + sn-Glycerol 3-phosphate (R02027, EC 3.1.4.3). Catalysed by phospholipase C: SL103_01645, SL103_15490, SL103_25590.
CDP-diacylglycerol + Phosphatidylglycerol => Cardiolipin. Phosphatidylglycerol + CDP-diacylglycerol <=> Cardiolipin + CMP (R02030, EC 2.7.8.41). Catalysed by cardiolipin synthase (CMP-forming): SL103_13735.

Compounds on the reference map, across all species
Acyl-CoA; L-Serine; Acetaldehyde; sn-Glycerol 3-phosphate; Glycerone phosphate; Choline; Phosphatidylcholine; Ethanolamine; CDP-diacylglycerol; CDP-choline; Phosphatidylglycerol; Ethanolamine phosphate; Phosphatidylethanolamine; Phosphatidate; CDP-glycerol; CDP-ethanolamine; Choline phosphate; sn-Glycerol 1-phosphate; 1,2-Diacyl-sn-glycerol; sn-Glycero-3-phosphocholine; 1-Acyl-sn-glycerol 3-phosphate; 1-Phosphatidyl-D-myo-inositol; N-Methylethanolamine phosphate; sn-Glycero-3-phosphoethanolamine; Phosphatidyl-N-methylethanolamine; Acetylcholine; Phosphatidylserine; Acylglycerone phosphate; 1-Acylglycerophosphoinositol; L-Serine-phosphoethanolamine; Phosphatidylglycerophosphate; 2-Acyl-sn-glycerol 3-phosphate; 1-Acyl-sn-glycero-3-phosphocholine; 2-Acyl-sn-glycero-3-phosphocholine; Phosphatidyl-N-dimethylethanolamine; 1-Acyl-sn-glycero-3-phosphoethanolamine; 3-(O-Geranylgeranyl)-sn-glycerol 1-phosphate; 2,3-Bis-(O-geranylgeranyl)-sn-glycerol 1-phosphate; 2-Acyl-sn-glycero-3-phosphoethanolamine; 2-Acyl-sn-glycero-3-phosphoserine; Aminoacyl-phosphatidylglycerol; Cardiolipin; Triethanolamine; Diethanolamine; Phosphodimethylethanolamine; CDP-2,3-bis-(O-geranylgeranyl)-sn-glycerol; 1-Acyl-sn-glycero-3-phosphoserine; 1-Acyl-sn-glycero-3-phosphoglycerol; Monolysocardiolipin; Diacylglycerylhomoserine; Diacylglyceryl-N,N,N-trimethylhomoserine; 2,3-Bis-(O-geranylgeranyl)-sn-glycero-1-phospho-L-serine; 2,3-Bis-(O-phytanyl)-sn-glycerol 1-phosphate; Heptaprenylglyceryl phosphate; Heptaprenylglycerol; Diacetylheptaprenylglycerol

This pathway is Glycerophospholipid metabolism - Streptomyces lydicus 103.
KEGG pathway slc00564
Class: Metabolism > Lipid metabolism

Modules complete in this genome
Phosphatidylethanolamine (PE) biosynthesis, PA => PS => PE (M00093)

Related pathways
Glycolysis / Gluconeogenesis; Glycine, serine and threonine metabolism; Glycerolipid metabolism; Inositol phosphate metabolism; Pyruvate metabolism
